Starch and sucrose metabolism - Acinetobacter baumannii D1279779
KEGG pathway abad00500
Organism: Acinetobacter baumannii D1279779 (Prokaryotes > Bacteria > other Gammaproteobacteria > Acinetobacter)
Genes are placed on KEGG's reference pathway by orthology. The organism may not use every step.
Class: Metabolism > Carbohydrate metabolism

Reactions:
- D-Glucose 1-phosphate => UDP-glucose. UTP + D-Glucose 1-phosphate <=> Diphosphate + UDP-glucose (R00289, EC 2.7.7.9). Catalysed by UTP--glucose-1-phosphate uridylyltransferase: galU (ABD1_00650).
- D-Glucose 1-phosphate <=> D-Glucose 6-phosphate (R08639, EC 5.4.2.2). Catalysed by phosphomannomutase / phosphoglucomutase: algC (ABD1_08330).
- D-Glucose 6-phosphate <=> D-Fructose 6-phosphate (R00771, EC 5.3.1.9). Catalysed by glucose-6-phosphate isomerase: pgi (ABD1_00670).
- UDP-glucose + D-Glucose 6-phosphate => alpha,alpha'-Trehalose 6-phosphate. UDP-glucose + alpha-D-Glucose 6-phosphate <=> UDP + alpha,alpha'-Trehalose 6-phosphate (R02737, EC 2.4.1.15). Catalysed by trehalose 6-phosphate synthase: otsA (ABD1_07590).
- alpha,alpha'-Trehalose 6-phosphate => alpha,alpha-Trehalose. alpha,alpha'-Trehalose 6-phosphate + H2O <=> alpha,alpha-Trehalose + Orthophosphate (R02778, EC 3.1.3.12). Catalysed by trehalose 6-phosphate phosphatase: otsB (ABD1_07600).
